# Cardiolipin Biosynthesis CL(18:1(11Z)/22:5(7Z,10Z,13Z,16Z,19Z)/22:5(4Z,7Z,10Z,13Z,16Z)/18:0) (SMP0028829, PW029706)

Organism: Homo sapiens
Category: Metabolic

## Description
Cardiolipin (CL) is an important component of the inner mitochondrial membrane where it constitutes about 20% of the total lipid composition. It is essential for the optimal function of numerous enzymes that are involved in mitochondrial energy metabolism. (Wikipedia) Cardiolipin biosynthesis occurs mainly in the mitochondria, but there also exists an alternative synthesis route for CDP-diacylglycerol that takes place in the endoplasmic reticulum. This second route may supplement this pathway. All membrane-localized enzymes are coloured dark green in the image. First, dihydroxyacetone phosphate (or glycerone phosphate) from glycolysis is used by the cytosolic enzyme glycerol-3-phosphate dehydrogenase [NAD(+)] to synthesize sn-glycerol 3-phosphate. Second, the mitochondrial outer membrane enzyme glycerol-3-phosphate acyltransferase esterifies an acyl-group to the sn-1 position of sn-glycerol 3-phosphate to form 1-acyl-sn-glycerol 3-phosphate (lysophosphatidic acid or LPA). Third, the enzyme 1-acyl-sn-glycerol-3-phosphate acyltransferase converts LPA into phosphatidic acid (PA or 1,2-diacyl-sn-glycerol 3-phosphate) by esterifying an acyl-group to the sn-2 position of the glycerol backbone. PA is then transferred to the inner mitochondrial membrane to continue cardiolipin synthesis. Fourth, magnesium-dependent phosphatidate cytidylyltransferase catalyzes the conversion of PA into CDP-diacylglycerol. Fifth, CDP-diacylglycerol--glycerol-3-phosphate 3-phosphatidyltransferase synthesizes phosphatidylglycerophosphate (PGP). Sixth, phosphatidylglycerophosphatase and protein-tyrosine phosphatase dephosphorylates PGP to form phosphatidylglycerol (PG). Last, cardiolipin synthase catalyzes the synthesis of cardiolipin by transferring a phosphatidyl group from a second CDP-diacylglycerol to PG. It requires a divalent metal cation cofactor.

## Proteins
Phosphatidate cytidylyltransferase 2 (CDS2, O95674); Cardiolipin synthase (CRLS1, Q9UJA2); CDP-diacylglycerol--glycerol-3-phosphate 3-phosphatidyltransferase, mitochondrial (PGS1, Q32NB8); Glycerol-3-phosphate acyltransferase 1, mitochondrial (GPAM, Q9HCL2); Glycerol-3-phosphate dehydrogenase [NAD(+)], cytoplasmic (GPD1, P21695); Phosphatidylglycerophosphatase and protein-tyrosine phosphatase 1 (PTPMT1, Q8WUK0); 1-acyl-sn-glycerol-3-phosphate acyltransferase epsilon (AGPAT5, Q9NUQ2)

## Metabolites
CDP-DG(18:1(11Z)/22:5(7Z,10Z,13Z,16Z,19Z)); CDP-DG(22:5(4Z,7Z,10Z,13Z,16Z)/18:0); CL(18:1(11Z)/22:5(7Z,10Z,13Z,16Z,19Z)/22:5(4Z,7Z,10Z,13Z,16Z)/18:0); Clupanodonoyl-CoA; Coenzyme A; Cytidine monophosphate; Cytidine triphosphate; Dihydroxyacetone phosphate; Glycerol 3-phosphate; Hydrogen Ion; LPA(18:1(11Z)/0:0); NAD; NADH; PA(18:1(11Z)/22:5(7Z,10Z,13Z,16Z,19Z)); PG(18:1(11Z)/22:5(7Z,10Z,13Z,16Z,19Z)); PGP(18:1(11Z)/22:5(7Z,10Z,13Z,16Z,19Z)); Phosphate; Pyrophosphate; Water; cis-Vaccenoyl-CoA

## Reactions and transport
1. NADH + Dihydroxyacetone phosphate + Hydrogen Ion => NAD + Glycerol 3-phosphate; catalysed by Glycerol-3-phosphate dehydrogenase [NAD(+)], cytoplasmic (GPD1)
2. Glycerol 3-phosphate + cis-Vaccenoyl-CoA => Coenzyme A + LPA(18:1(11Z)/0:0); catalysed by Glycerol-3-phosphate acyltransferase 1, mitochondrial (GPAM)
3. Clupanodonoyl-CoA + LPA(18:1(11Z)/0:0) => Coenzyme A + PA(18:1(11Z)/22:5(7Z,10Z,13Z,16Z,19Z)); catalysed by 1-acyl-sn-glycerol-3-phosphate acyltransferase epsilon (AGPAT5)
4. Cytidine triphosphate + PA(18:1(11Z)/22:5(7Z,10Z,13Z,16Z,19Z)) => CDP-DG(18:1(11Z)/22:5(7Z,10Z,13Z,16Z,19Z)) + Pyrophosphate; catalysed by Phosphatidate cytidylyltransferase 2 (CDS2); EC 2.7.7.41
5. CDP-DG(18:1(11Z)/22:5(7Z,10Z,13Z,16Z,19Z)) + Glycerol 3-phosphate => Cytidine monophosphate + PGP(18:1(11Z)/22:5(7Z,10Z,13Z,16Z,19Z)); catalysed by CDP-diacylglycerol--glycerol-3-phosphate 3-phosphatidyltransferase, mitochondrial (PGS1); EC 2.7.8.5
6. Water + PGP(18:1(11Z)/22:5(7Z,10Z,13Z,16Z,19Z)) => Phosphate + PG(18:1(11Z)/22:5(7Z,10Z,13Z,16Z,19Z)); catalysed by Phosphatidylglycerophosphatase and protein-tyrosine phosphatase 1 (PTPMT1)
7. CDP-DG(22:5(4Z,7Z,10Z,13Z,16Z)/18:0) + PG(18:1(11Z)/22:5(7Z,10Z,13Z,16Z,19Z)) => Cytidine monophosphate + CL(18:1(11Z)/22:5(7Z,10Z,13Z,16Z,19Z)/22:5(4Z,7Z,10Z,13Z,16Z)/18:0); catalysed by Cardiolipin synthase (CRLS1)

## Linked pathways
Glycolysis via Dihydroxyacetone phosphate

## References
PMID 16678169, PMID 21173190, PMID 22409430, PMID 18238778, PMID 16460752, PMID 24549054, PMID 7772607, PMID 14702039, PMID 17974005